One subsystem of AGORA2 Lactobacillus reuteri MM4 1A, a genome-scale metabolic model of Lactobacillus reuteri MM4 1A, version 2.01: 9 reactions and 10 genes.
Reactions are grouped by the subsystem they have in other AGORA2 strains.

- L-Aspartate 4-semialdehyde + Pyruvate ⇌ 4-hydroxy-tetrahydrodipicolinate + H2O + H+ in the cytoplasm. 4-hydroxy-tetrahydrodipicolinate synthase, encoded by 548485.3.1009.peg.
- 4-hydroxy-tetrahydrodipicolinate + H+ + NADH ⇌ H2O + NAD+ + 2,3,4,5-Tetrahydrodipicolinate in the cytoplasm. 4-hydroxy-tetrahydrodipicolinate reductase, encoded by 548485.3.1010.peg.
- L-glutamate + H2O + H+ + 2,3,4,5-Tetrahydrodipicolinate → LL-2,6-Diaminoheptanedioate + 2-Oxoglutarate in the cytoplasm. L,L-diaminopimelate aminotransferase (irreversible), encoded by 548485.3.1007.peg.
- LL-2,6-Diaminoheptanedioate ⇌ meso-2,6-Diaminoheptanedioate in the cytoplasm. diaminopimelate epimerase (EC 5.1.1.7), encoded by 548485.3.peg.1004.
- meso-2,6-Diaminoheptanedioate + H+ → CO2 + L-lysine in the cytoplasm. diaminopimelate decarboxylase (EC 4.1.1.20), encoded by 548485.3.765_21.peg or 548485.3.766_21.peg.
- 2-Oxoglutarate + N6-Acetyl-LL-2,6-diaminoheptanedioate ⇌ N Acetyl L 2 amino 6 oxopimelate + L-glutamate in the cytoplasm. Acetyl-L,L-diaminopimelate aminotransferase (EC 2.6.1.-), encoded by 548485.3.1008.peg.
- H2O + N6-Acetyl-LL-2,6-diaminoheptanedioate → LL-2,6-Diaminoheptanedioate + Acetate in the cytoplasm. N-acetyl-L,L-diaminopimelate deacetylase irreversible, encoded by 548485.3.1004_17.peg.
- L-Aspartate 4-semialdehyde + Pyruvate → 2,3-Dihydrodipicolinate + 2 H2O + H+ in the cytoplasm. dihydrodipicolinate synthase (EC 4.3.3.7), encoded by 548485.3.peg.1009.
- 2,3-Dihydrodipicolinate + H+ + NADPH → NADP+ + 2,3,4,5-Tetrahydrodipicolinate in the cytoplasm. dihydrodipicolinate reductase (NADPH) (EC 1.3.1.26), encoded by 548485.3.peg.1010.

Subsystem: Lysine metabolism